Tryptophan metabolism in Acinetobacter baumannii AB 1650 8
Subsystem of AGORA2 Acinetobacter baumannii AB 1650 8, a genome-scale metabolic model of Acinetobacter baumannii AB 1650 8, version 2.01. It holds 11 reactions and 21 genes.

1. Acetyl Coenzyme A C-Acetyltransferase (ACACT1r), EC 2.3.1.9
   2 Acetyl-CoA <=> Acetoacetyl-CoA + CoA  (cytosol)
   Genes: (B746_RS0106625 or B746_RS0105730 or B746_RS0116175 or B746_RS0105775 or B746_RS0112290) or (B746_RS0112290 or B746_RS0100270 or B746_RS0107535 or B746_RS0105775 or B746_RS0106625 or B746_RS0116175 or B746_RS0110415 or B746_RS0105730)

2. anthranilate synthase (ANS), EC 4.1.3.27
   chorismate + L-glutamine => anthranilate + L-glutamate + H+ + Pyruvate  (cytosol)
   Genes: 1221250.3.102_1.peg or 1221250.3.3203_2.peg

3. anthranilate phosphoribosyltransferase (ANPRT), EC 2.4.2.18
   anthranilate + 5-Phospho-alpha-D-ribose 1-diphosphate => Diphosphate + N-(5-Phospho-D-ribosyl)anthranilate  (cytosol)
   Genes: 1221250.3.3200_5.peg

4. phosphoribosylanthranilate isomerase (PRAI), EC 5.3.1.24
   N-(5-Phospho-D-ribosyl)anthranilate <=> 1-(2-Carboxyphenylamino)-1-deoxy-D-ribulose 5-phosphate  (cytosol)
   Genes: 1221250.3.1139_6.peg

5. indole-3-glycerol-phosphate synthase (IGPS), EC 4.1.1.48
   1-(2-Carboxyphenylamino)-1-deoxy-D-ribulose 5-phosphate + H+ => C-(3-Indolyl)-glycerol 3-phosphate + CO2 + H2O  (cytosol)
   Genes: 1221250.3.3199_9.peg

6. tryptophan synthase (indoleglycerol phosphate) (TRPS1), EC 4.2.1.20
   C-(3-Indolyl)-glycerol 3-phosphate + L-serine => Glyceraldehyde 3-phosphate + H2O + L-tryptophan  (cytosol)
   Genes: 1221250.3.1132_10.peg or 1221250.3.1138_11.peg

7. (1S,2R)-1-C-(indol-3-yl)glycerol 3-phosphate (TRPS3r), EC 4.2.1.20
   C-(3-Indolyl)-glycerol 3-phosphate <=> Glyceraldehyde 3-phosphate + Indole  (cytosol)
   Genes: B746_RS0105880 and B746_RS0105855

8. tryptophan synthase (indole) (TRPS2), EC 4.2.1.122, 4.2.1.20
   Indole + L-serine => H2O + L-tryptophan  (cytosol)
   Genes: B746_RS0105880 and B746_RS0105855

9. anthranilate synthase 2 (ANS2), EC 4.1.3.27
   chorismate + Ammonium => anthranilate + H2O + H+ + Pyruvate  (cytosol)
   Genes: B746_RS0100535 and B746_RS0116450

10. N-Formyl-L-Kynurenine Amidohydrolase (FKYNH), EC 3.5.1.9
   N-formyl-L-kynurenine + H2O => L-kynurenine + Formate + H+  (cytosol)
   Genes: B746_RS0117665

11. 3-Hydroxy-L-Kynurenine Hydrolase (HKYNH), EC 3.7.1.3
   H2O + 3-hydroxy-L-kynurenine => 3-hydroxyanthranilate + L-alanine  (cytosol)
   Genes: B746_RS0118195